AGORA2 Streptococcus agalactiae STIR CD 28: Glycerophospholipid metabolism
Organism: Streptococcus agalactiae STIR CD 28
133 reactions and 42 genes.

- 14-methyl-hexa-decanoyl-ACP + CoA ⇌ acyl carrier protein + fa12coa,Anteiso-C17:0 CoA Anteisoheptadecanoyl-CoA in the cytosol. 14-methyl-hexa-decanoyl-ACP[acyl-carrier-protein] transferase (EC 2.3.1.180), encoded by SAG0132_RS117965 or fabD [WP_001044779.1].
- 2-methylbutanoyl-CoA(4-) + acyl carrier protein ⇌ 2-methylbutanoyl-ACP,2-methylbutyryl-ACP + CoA in the cytosol. 2-methylbutanoyl-CoA[acyl-carrier-protein] transferase (EC 2.3.1.180), encoded by fabD [WP_001044779.1] or SAG0132_RS117965.
- 12-methyl-tetra-decanoyl-ACP + CoA ⇌ acyl carrier protein + fa4coa,Anteiso-C15:0 CoA Anteisopentadecanoyl-CoA in the cytosol. 12-methyl-tetra-decanoyl-ACP[acyl-carrier-protein] transferase (EC 2.3.1.180), encoded by fabD [WP_001044779.1] or SAG0132_RS117965.
- acyl carrier protein + isobutyryl-CoA(4-) ⇌ 2-methylpropionyl-ACP,isobutyryl-ACP + CoA in the cytosol. 2-methylpropionyl-CoA[acyl-carrier-protein] transferase (EC 2.3.1.180), encoded by SAG0132_RS117965 or fabD [WP_001044779.1].
- 14-methyl-pentadecanoyl-ACP + CoA ⇌ acyl carrier protein + fa6coa,Iso-C16:0 CoA Isohexadecanoyl-CoA in the cytosol. 14-methyl-pentadecanoyl-ACP[acyl-carrier-protein] transferase (EC 2.3.1.180), encoded by SAG0132_RS117965 or fabD [WP_001044779.1].
- 15-methyl-hexa-decanoyl-ACP + CoA ⇌ acyl carrier protein + fa11coa, Iso-C17:0 CoA Isoheptadecanoyl-CoA in the cytosol. 15-methyl-hexa-decanoyl-ACP[acyl-carrier-protein] transferase (EC 2.3.1.180), encoded by SAG0132_RS117965 or fabD [WP_001044779.1].
- 13-methyl-tetra-decanoyl-ACP + CoA ⇌ acyl carrier protein + fa3coa,Iso-C15:0 CoA Isopentadecanoyl-CoA in the cytosol. 13-methyl-tetra-decanoyl-ACP[acyl-carrier-protein] transferase (EC 2.3.1.180), encoded by fabD [WP_001044779.1] or SAG0132_RS117965.
- 12-methyl-tridecanoyl-ACP + CoA ⇌ acyl carrier protein + fa1coa,Iso-C14:0 CoA Isotetradecanoyl-CoA in the cytosol. 12-methyl-tridecanoyl-ACP[acyl-carrier-protein] transferase (EC 2.3.1.180), encoded by fabD [WP_001044779.1] or SAG0132_RS117965.
- acyl carrier protein + Isovaleryl-CoA ⇌ 3-methylbutanoyl-ACP,isovaleryl-ACP + CoA in the cytosol. 3-methylbutanoyl-CoA[acyl-carrier-protein] transferase (EC 2.3.1.180), encoded by fabD [WP_001044779.1] or SAG0132_RS117965.
- CoA + Palmitoyl-ACP (n-C16:0ACP) ⇌ acyl carrier protein + Palmitoyl-CoA (n-C16:0CoA) in the cytosol. hexadecanoyl-ACP[acyl-carrier-protein] transferase (EC 2.3.1.180), encoded by SAG0132_RS117965 or fabD [WP_001044779.1].
- CoA + Octadecanoyl-ACP (n-C18:0ACP) ⇌ acyl carrier protein + Stearoyl-CoA (n-C18:0CoA) in the cytosol. stearyl-ACP[acyl-carrier-protein] transferase (EC 2.3.1.180), encoded by SAG0132_RS117965 or fabD [WP_001044779.1].
- CoA + Myristoyl-ACP (n-C14:0ACP) ⇌ acyl carrier protein + Tetradecanoyl-CoA (n-C14:0CoA) in the cytosol. tetradecanoyl-ACP[acyl-carrier-protein] transferase (EC 2.3.1.180), encoded by SAG0132_RS117965 or fabD [WP_001044779.1].
- 1-tetradecanoyl-sn-glycerol 3-phosphate + Tetradecanoyl-CoA (n-C14:0CoA) → CoA + 1,2-ditetradecanoyl-sn-glycerol 3-phosphate in the cytosol. myristoyl-1-acylglycerol-3-phosphate O-acyltransferase (EC 2.3.1.51), encoded by SAG0132_RS120100.
- CTP + H+ + 1,2-ditetradecanoyl-sn-glycerol 3-phosphate → CDP-1,2-ditetradecanoylglycerol + Diphosphate in the cytosol. CDP-diacylglycerol synthetase (n-C14:0) (EC 2.7.7.41), encoded by WP_000664683.1 or SAG0132_RS113045.
- CDP-1,2-ditetradecanoylglycerol + Glycerol 3-phosphate → CMP + H+ + Phosphatidylglycerophosphate (ditetradecanoyl, n-C14:0) in the cytosol. Phosphatidylglycerol synthase (n-C14:0) (EC 2.7.8.5), encoded by WP_000239224.1 or SAG0132_RS119275.
- H2O + Phosphatidylglycerophosphate (ditetradecanoyl, n-C14:0) → Phosphatidylglycerol (ditetradecanoyl, n-C14:0) + phosphate in the cytosol. phosphatidylglycerol phosphate phosphatase (n-C14:0) (EC 3.1.3.27), encoded by SAG0132_RS116625.
- 2 Phosphatidylglycerol (ditetradecanoyl, n-C14:0) ⇌ cardiolipin (tetratetradecanoyl, n-C14:0) + Glycerol in the cytosol. myristoyl-cardiolipin synthase (EC 2.7.8.-), encoded by SAG0132_RS111370.
- 2 Phosphatidylglycerol (dihexadecanoyl, n-C16:0) ⇌ cardiolipin (tetrahexadecanoyl, n-C16:0) + Glycerol in the cytosol. palmitoyl-cardiolipin synthase (EC 2.7.8.-), encoded by SAG0132_RS111370.
- 2 Phosphatidylglycerol (dioctadecanoyl, n-C18:0) ⇌ cardiolipin (tetraoctadecanoyl, n-C18:0) + Glycerol in the cytosol. stearoyl-cardiolipin synthase (EC 2.7.8.-), encoded by SAG0132_RS111370.
- 2 Phosphatidylglycerol (12-methyl-tetradecanoyl, anteiso-C15) ⇌ cardiolipin (12-methyl-tetradecanoyl, anteiso-C15) + Glycerol in the cytosol. anteisopentadecanoyl-cardiolipin synthase (EC 2.7.8.-), encoded by SAG0132_RS111370.
- 2 Phosphatidylglycerol (14-methyl-hexadecanoyl, anteiso-C17) ⇌ cardiolipin (14-methyl-hexadecanoyl, anteiso-C17) + Glycerol in the cytosol. anteisoheptadecanoyl-cardiolipin synthase (EC 2.7.8.-), encoded by SAG0132_RS111370.
- 2 Phosphatidylglycerol (12-methyltridecanoyl, iso-C14) ⇌ cardiolipin (12-methyl-tridecanoyl, iso-C14) + Glycerol in the cytosol. isotetradecanoyl-cardiolipin synthase (EC 2.7.8.-), encoded by SAG0132_RS111370.
- 2 Phosphatidylglycerol (13-methyltetradecanoyl, iso-C15) ⇌ cardiolipin (13-methyl-tetradecanoyl, iso-C15) + Glycerol in the cytosol. isopentadecanoyl-cardiolipin synthase (EC 2.7.8.-), encoded by SAG0132_RS111370.
- 2 Phosphatidylglycerol (14-methylpentadecanoyl, iso-C16) ⇌ cardiolipin (14-methyl-pentadecanoyl, iso-C16) + Glycerol in the cytosol. isohexadecanoyl-cardiolipin synthase (EC 2.7.8.-), encoded by SAG0132_RS111370.
- 2 Phosphatidylglycerol (15-methyl-hexadecanoyl, iso-C17) ⇌ cardiolipin (15-methyl-hexadecanoyl, iso-C17) + Glycerol in the cytosol. isoheptadecanoyl-cardiolipin synthase (EC 2.7.8.-), encoded by SAG0132_RS111370.
- Glycerol + NAD+ → glycerone + H+ + NADH in the cytosol. Glycerol dehydrogenase (EC 1.1.1.6), encoded by (QOR44_RS01865 [WP_000862118.1] or SAG0132_RS118185 or SAG0132_RS114420 or QOR44_RS09470 [WP_000210838.1]) or (QOR44_RS09470 [WP_000210838.1] or SAG0132_RS114420 or QOR44_RS01865 [WP_000862118.1] or SAG0132_RS118185).
- ATP + Glycerol → ADP + Glycerol 3-phosphate + H+ in the cytosol. Glycerol Kinase (EC 2.7.1.30), encoded by glpK [WP_000093527.1] or SAG0132_RS116460.
- Dodecanoyl-ACP (n-C12:0ACP) + Glycerol 3-phosphate → 1-acyl-sn-glycerol 3-phosphate(2-) + acyl carrier protein in the cytosol. glycerol-3-phosphate acyltransferase (C12:0) (EC 2.3.1.15), encoded by WP_001021317.1 or (SAG0132_RS111750 and SAG0132_RS118655).
- 1-acyl-sn-glycerol 3-phosphate(2-) + Dodecanoyl-ACP (n-C12:0ACP) → acyl carrier protein + 1,2-didodecanoyl-sn-glycerol 3-phosphate in the cytosol. 1-tetradecanoyl-sn-glycerol 3-phosphate O-acyltransferase (n-C12:0) (EC 2.3.1.51), encoded by SAG0132_RS120100.
- CTP + H+ + 1,2-didodecanoyl-sn-glycerol 3-phosphate → CDP-1,2-didodecanoylglycerol + Diphosphate in the cytosol. CDP-diacylglycerol synthetase (n-C12:0) (EC 2.7.7.41), encoded by SAG0132_RS113045 or WP_000664683.1.
- CDP-1,2-didodecanoylglycerol + Glycerol 3-phosphate → CMP + H+ + Phosphatidylglycerophosphate (didodecanoyl, n-C12:0) in the cytosol. Phosphatidylglycerol synthase (n-C12:0) (EC 2.7.8.5), encoded by WP_000239224.1 or SAG0132_RS119275.
- H2O + Phosphatidylglycerophosphate (didodecanoyl, n-C12:0) → Phosphatidylglycerol (didodecanoyl, n-C12:0) + phosphate in the cytosol. phosphatidylglycerol phosphate phosphatase (n-C14:0) (EC 3.1.3.27), encoded by SAG0132_RS116625.
- Glycerol 3-phosphate + Myristoyl-ACP (n-C14:0ACP) → 1-tetradecanoyl-sn-glycerol 3-phosphate + acyl carrier protein in the cytosol. glycerol-3-phosphate acyltransferase (C14:0) (EC 2.3.1.15), encoded by WP_001021317.1 or (SAG0132_RS118655 and SAG0132_RS111750).
- 1-tetradecanoyl-sn-glycerol 3-phosphate + Myristoyl-ACP (n-C14:0ACP) → acyl carrier protein + 1,2-ditetradecanoyl-sn-glycerol 3-phosphate in the cytosol. 1-tetradecanoyl-sn-glycerol 3-phosphate O-acyltransferase (n-C14:0) (EC 2.3.1.51), encoded by SAG0132_RS120100.
- Glycerol 3-phosphate + cis-tetradec-7-enoyl-[acyl-carrier protein] (n-C14:1) → 1-tetradec-7-enoyl-sn-glycerol 3-phosphate + acyl carrier protein in the cytosol. glycerol-3-phosphate acyltransferase (C14:1) (EC 2.3.1.15), encoded by WP_001021317.1 or (SAG0132_RS118655 and SAG0132_RS111750).
- 1-tetradec-7-enoyl-sn-glycerol 3-phosphate + cis-tetradec-7-enoyl-[acyl-carrier protein] (n-C14:1) → acyl carrier protein + 1,2-ditetradec-7-enoyl-sn-glycerol 3-phosphate in the cytosol. 1-tetradec-7-enoyl-sn-glycerol 3-phosphate O-acyltransferase (n-C14:1) (EC 2.3.1.51), encoded by SAG0132_RS120100.
- CTP + H+ + 1,2-ditetradec-7-enoyl-sn-glycerol 3-phosphate → CDP-1,2-ditetradec-7-enoylglycerol + Diphosphate in the cytosol. CDP-diacylglycerol synthetase (n-C14:1) (EC 2.7.7.41), encoded by WP_000664683.1 or SAG0132_RS113045.
- CDP-1,2-ditetradec-7-enoylglycerol + Glycerol 3-phosphate → CMP + H+ + Phosphatidylglycerophosphate (ditetradec-7-enoyl, n-C14:1) in the cytosol. Phosphatidylglycerol synthase (n-C14:1) (EC 2.7.8.5), encoded by WP_000239224.1 or SAG0132_RS119275.
- H2O + Phosphatidylglycerophosphate (ditetradec-7-enoyl, n-C14:1) → Phosphatidylglycerol (ditetradec-7-enoyl, n-C14:1) + phosphate in the cytosol. phosphatidylglycerol phosphate phosphatase (n-C14:1) (EC 3.1.3.27), encoded by SAG0132_RS116625.
- Glycerol 3-phosphate + Palmitoyl-ACP (n-C16:0ACP) → 1-hexadecanoyl-sn-glycerol 3-phosphate + acyl carrier protein in the cytosol. glycerol-3-phosphate acyltransferase (C16:0) (EC 2.3.1.15), encoded by WP_001021317.1 or (SAG0132_RS111750 and SAG0132_RS118655).
- 1-hexadecanoyl-sn-glycerol 3-phosphate + Palmitoyl-CoA (n-C16:0CoA) → CoA + 1,2-dihexadecanoyl-sn-glycerol 3-phosphate in the cytosol. palmitoyl-1-acylglycerol-3-phosphate O-acyltransferase (EC 2.3.1.51), encoded by SAG0132_RS120100.
- CTP + H+ + 1,2-dihexadecanoyl-sn-glycerol 3-phosphate → CDP-1,2-dihexadecanoylglycerol + Diphosphate in the cytosol. CDP-diacylglycerol synthetase (n-C16:0) (EC 2.7.7.41), encoded by WP_000664683.1 or SAG0132_RS113045.
- CDP-1,2-dihexadecanoylglycerol + Glycerol 3-phosphate → CMP + H+ + Phosphatidylglycerophosphate (dihexadecanoyl, n-C16:0) in the cytosol. Phosphatidylglycerol synthase (n-C16:0) (EC 2.7.8.5), encoded by SAG0132_RS119275 or WP_000239224.1.
- H2O + Phosphatidylglycerophosphate (dihexadecanoyl, n-C16:0) → Phosphatidylglycerol (dihexadecanoyl, n-C16:0) + phosphate in the cytosol. phosphatidylglycerol phosphate phosphatase (n-C16:0) (EC 3.1.3.27), encoded by SAG0132_RS116625.
- 1-hexadecanoyl-sn-glycerol 3-phosphate + Palmitoyl-ACP (n-C16:0ACP) → acyl carrier protein + 1,2-dihexadecanoyl-sn-glycerol 3-phosphate in the cytosol. 1-hexadecanoyl-sn-glycerol 3-phosphate O-acyltransferase (n-C16:0) (EC 2.3.1.51), encoded by SAG0132_RS120100.
- Glycerol 3-phosphate + cis-hexadec-9-enoyl-[acyl-carrier protein] (n-C16:1) → 1-hexadec-9-enoyl-sn-glycerol 3-phosphate + acyl carrier protein in the cytosol. glycerol-3-phosphate acyltransferase (C16:1) (EC 2.3.1.15), encoded by WP_001021317.1 or (SAG0132_RS118655 and SAG0132_RS111750).
- 1-hexadec-9-enoyl-sn-glycerol 3-phosphate + cis-hexadec-9-enoyl-[acyl-carrier protein] (n-C16:1) → acyl carrier protein + 1,2-dihexadec-9-enoyl-sn-glycerol 3-phosphate in the cytosol. 1-hexadec-7-enoyl-sn-glycerol 3-phosphate O-acyltransferase (n-C16:1) (EC 2.3.1.51), encoded by SAG0132_RS120100.
- CTP + H+ + 1,2-dihexadec-9-enoyl-sn-glycerol 3-phosphate → CDP-1,2-dihexadec-9-enoylglycerol + Diphosphate in the cytosol. CDP-diacylglycerol synthetase (n-C16:1) (EC 2.7.7.41), encoded by WP_000664683.1 or SAG0132_RS113045.
- CDP-1,2-dihexadec-9-enoylglycerol + Glycerol 3-phosphate → CMP + H+ + Phosphatidylglycerophosphate (dihexadec-9-enoyl, n-C16:1) in the cytosol. Phosphatidylglycerol synthase (n-C16:1) (EC 2.7.8.5), encoded by WP_000239224.1 or SAG0132_RS119275.
- H2O + Phosphatidylglycerophosphate (dihexadec-9-enoyl, n-C16:1) → Phosphatidylglycerol (dihexadec-9-enoyl, n-C16:1) + phosphate in the cytosol. phosphatidylglycerol phosphate phosphatase (n-C16:1) (EC 3.1.3.27), encoded by SAG0132_RS116625.
- Glycerol 3-phosphate + Octadecanoyl-ACP (n-C18:0ACP) → 1-octadecanoyl-sn-glycerol 3-phosphate + acyl carrier protein in the cytosol. glycerol-3-phosphate acyltransferase (C18:0) (EC 2.3.1.15), encoded by WP_001021317.1 or (SAG0132_RS111750 and SAG0132_RS118655).
- 1-octadecanoyl-sn-glycerol 3-phosphate + Stearoyl-CoA (n-C18:0CoA) → CoA + 1,2-dioctadecanoyl-sn-glycerol 3-phosphate in the cytosol. stearoyl-1-acylglycerol-3-phosphate O-acyltransferase (EC 2.3.1.51), encoded by SAG0132_RS120100.
- CTP + H+ + 1,2-dioctadecanoyl-sn-glycerol 3-phosphate → CDP-1,2-dioctadecanoylglycerol + Diphosphate in the cytosol. CDP-diacylglycerol synthetase (n-C18:0) (EC 2.7.7.41), encoded by SAG0132_RS113045 or WP_000664683.1.
- CDP-1,2-dioctadecanoylglycerol + Glycerol 3-phosphate → CMP + H+ + Phosphatidylglycerophosphate (dioctadecanoyl, n-C18:0) in the cytosol. Phosphatidylglycerol synthase (n-C18:0) (EC 2.7.8.5), encoded by SAG0132_RS119275 or WP_000239224.1.
- H2O + Phosphatidylglycerophosphate (dioctadecanoyl, n-C18:0) → Phosphatidylglycerol (dioctadecanoyl, n-C18:0) + phosphate in the cytosol. phosphatidylglycerol phosphate phosphatase (n-C18:0) (EC 3.1.3.27), encoded by SAG0132_RS116625.
- CDP-1,2-dioctadecanoylglycerol + L-serine → CMP + H+ + phosphatidylserine (dioctadecanoyl, n-C18:0) in the cytosol. Phosphatidylserine syntase (n-C18:0) (EC 2.7.8.8), no gene assigned.
- H+ + phosphatidylserine (dioctadecanoyl, n-C18:0) → CO2 + phosphatidylethanolamine (dioctadecanoyl, n-C18:0) in the cytosol. Phosphatidylserine decarboxylase (n-C18:0) (EC 4.1.1.65), no gene assigned.
- H2O + 1,2-dioctadecanoyl-sn-glycerol 3-phosphate → 1,2-Diacyl-sn-glycerol (dioctadecanoyl, n-C18:0) + phosphate in the cytosol. Phosphatidate phosphatase (n-C18:0) (EC 3.1.3.4), no gene assigned.
- 1,2-Diacyl-sn-glycerol (dioctadecanoyl, n-C18:0) + ATP → ADP + H+ + 1,2-dioctadecanoyl-sn-glycerol 3-phosphate in the cytosol. diacylglycerol kinase (n-C18:0) (EC 2.7.1.107), encoded by WP_000833762.1 or WP_000744293.1 or WP_000177414.1 or SAG0132_RS114730.
- 1-octadecanoyl-sn-glycerol 3-phosphate + Octadecanoyl-ACP (n-C18:0ACP) → acyl carrier protein + 1,2-dioctadecanoyl-sn-glycerol 3-phosphate in the cytosol. 1-octadecanoyl-sn-glycerol 3-phosphate O-acyltransferase (n-C18:0) (EC 2.3.1.51), encoded by SAG0132_RS120100.
- Glycerol 3-phosphate + cis-octadec-11-enoyl-[acyl-carrier protein] (n-C18:1) → 1-octadec-11-enoyl-sn-glycerol 3-phosphate + acyl carrier protein in the cytosol. glycerol-3-phosphate acyltransferase (C18:1) (EC 2.3.1.15), encoded by WP_001021317.1 or (SAG0132_RS111750 and SAG0132_RS118655).
- 1-octadec-11-enoyl-sn-glycerol 3-phosphate + cis-octadec-11-enoyl-[acyl-carrier protein] (n-C18:1) → acyl carrier protein + 1,2-dioctadec-11-enoyl-sn-glycerol 3-phosphate in the cytosol. 1-octadec-7-enoyl-sn-glycerol 3-phosphate O-acyltransferase (n-C18:1) (EC 2.3.1.51), encoded by SAG0132_RS120100.
- CTP + H+ + 1,2-dioctadec-11-enoyl-sn-glycerol 3-phosphate → CDP-1,2-dioctadec-11-enoylglycerol + Diphosphate in the cytosol. CDP-diacylglycerol synthetase (n-C18:1) (EC 2.7.7.41), encoded by SAG0132_RS113045 or WP_000664683.1.
- CDP-1,2-dioctadec-11-enoylglycerol + Glycerol 3-phosphate → CMP + H+ + Phosphatidylglycerophosphate (dioctadec-11-enoyl, n-C18:1) in the cytosol. Phosphatidylglycerol synthase (n-C18:1) (EC 2.7.8.5), encoded by SAG0132_RS119275 or WP_000239224.1.
- H2O + Phosphatidylglycerophosphate (dioctadec-11-enoyl, n-C18:1) → Phosphatidylglycerol (dioctadec-11-enoyl, n-C18:1) + phosphate in the cytosol. phosphatidylglycerol phosphate phosphatase (n-C18:1) (EC 3.1.3.27), encoded by SAG0132_RS116625.
- fa4coa,Anteiso-C15:0 CoA Anteisopentadecanoyl-CoA + Glycerol 3-phosphate + H+ → 1-anteisopentadecanoyl-sn-glycerol 3-phosphate (12-methyl-tetradecanoyl, anteiso-C15) + CoA in the cytosol. anteisopentadecanoyl-glycerol-3-phosphate O-acyltransferase (EC 2.3.1.15), encoded by WP_001021317.1 or (SAG0132_RS118655 and SAG0132_RS111750).
- 1-anteisopentadecanoyl-sn-glycerol 3-phosphate (12-methyl-tetradecanoyl, anteiso-C15) + fa4coa,Anteiso-C15:0 CoA Anteisopentadecanoyl-CoA → CoA + H+ + 1,2-dianteisopentadecanoyl-sn-glycerol 3-phosphate (12-methyl-tetradecanoyl, anteiso-C15) in the cytosol. anteisopentadecanoyl-1-acylglycerol-3-phosphate O-acyltransferase (EC 2.3.1.51), encoded by SAG0132_RS120100.
- CTP + H+ + 1,2-dianteisopentadecanoyl-sn-glycerol 3-phosphate (12-methyl-tetradecanoyl, anteiso-C15) → CDP-1,2-dianteisopentadecanoylglycerol (12-methyl-tetradecanoyl, anteiso-C15) + Diphosphate in the cytosol. anteisopentadecanoyl-phosphatidate cytidylyltransferase (EC 2.7.7.41), encoded by SAG0132_RS113045 or WP_000664683.1.
- CDP-1,2-dianteisopentadecanoylglycerol (12-methyl-tetradecanoyl, anteiso-C15) + Glycerol 3-phosphate → CMP + H+ + Phosphatidylglycerophosphate (12-methyl-tetradecanoyl, anteiso-C15) in the cytosol. anteisopentadecanoyl-CDPdiacylglycerolsn-glycerol-3-phosphate 3-phosphatidyltransferase (EC 2.7.8.5), encoded by WP_000239224.1 or SAG0132_RS119275.
- H2O + Phosphatidylglycerophosphate (12-methyl-tetradecanoyl, anteiso-C15) → Phosphatidylglycerol (12-methyl-tetradecanoyl, anteiso-C15) + phosphate in the cytosol. anteisopentadecanoyl-Phosphatidylglycerophosphate phosphohydrolase (EC 3.1.3.27), encoded by SAG0132_RS116625.
- fa12coa,Anteiso-C17:0 CoA Anteisoheptadecanoyl-CoA + Glycerol 3-phosphate → 1-anteisoheptadecanoyl-sn-glycerol 3-phosphate (14-methyl-hexadecanoyl, anteiso-C17) + CoA in the cytosol. anteisoheptadecanoyl-glycerol-3-phosphate O-acyltransferase (EC 2.3.1.15), encoded by WP_001021317.1 or (SAG0132_RS111750 and SAG0132_RS118655).
- 1-anteisoheptadecanoyl-sn-glycerol 3-phosphate (14-methyl-hexadecanoyl, anteiso-C17) + fa12coa,Anteiso-C17:0 CoA Anteisoheptadecanoyl-CoA → CoA + 1,2-dianteisoheptadecanoyl-sn-glycerol 3-phosphate (14-methyl-hexadecanoyl, anteiso-C17) in the cytosol. anteisoheptadecanoyl-1-acylglycerol-3-phosphate O-acyltransferase (EC 2.3.1.51), encoded by SAG0132_RS120100.
- CTP + H+ + 1,2-dianteisoheptadecanoyl-sn-glycerol 3-phosphate (14-methyl-hexadecanoyl, anteiso-C17) → CDP-1,2-dianteisoheptadecanoylglycerol (14-methyl-hexadecanoyl, anteiso-C17) + Diphosphate in the cytosol. anteisoheptadecanoyl-phosphatidate cytidylyltransferase (EC 2.7.7.41), encoded by SAG0132_RS113045 or WP_000664683.1.
- CDP-1,2-dianteisoheptadecanoylglycerol (14-methyl-hexadecanoyl, anteiso-C17) + Glycerol 3-phosphate → CMP + H+ + Phosphatidylglycerophosphate (14-methyl-hexadecanoyl, anteiso-C17) in the cytosol. anteisoheptadecanoyl-CDPdiacylglycerolsn-glycerol-3-phosphate 3-phosphatidyltransferase (EC 2.7.8.5), encoded by WP_000239224.1 or SAG0132_RS119275.
- H2O + Phosphatidylglycerophosphate (14-methyl-hexadecanoyl, anteiso-C17) → Phosphatidylglycerol (14-methyl-hexadecanoyl, anteiso-C17) + phosphate in the cytosol. anteisoheptadecanoyl-Phosphatidylglycerophosphate phosphohydrolase (EC 3.1.3.27), encoded by SAG0132_RS116625.
- CDP-1,2-dianteisoheptadecanoylglycerol (14-methyl-hexadecanoyl, anteiso-C17) + L-serine → CMP + H+ + Phosphatidylserine (14-methyl-hexadecanoyl, anteiso-C17) in the cytosol. anteisoheptadecanoyl-CDPdiacylglycerol-serine O-phosphatidyltransferase (EC 2.7.8.8), no gene assigned.
- H+ + Phosphatidylserine (14-methyl-hexadecanoyl, anteiso-C17) → CO2 + Phosphatidylethanolamine (14-methyl-hexadecanoyl, anteiso-C17) in the cytosol. anteisoheptadecanoyl-phosphatidylserine decarboxylase (EC 4.1.1.65), no gene assigned.
- H2O + 1,2-dianteisoheptadecanoyl-sn-glycerol 3-phosphate (14-methyl-hexadecanoyl, anteiso-C17) → 1,2-Dianteisoheptadecanoyl-sn-glycerol + phosphate in the cytosol. anteisoheptadecanoyl-phosphatidic acid phosphatase (EC 3.1.3.4), no gene assigned.
- 1,2-Dianteisoheptadecanoyl-sn-glycerol + UDPglucose ⇌ H+ + Monoglucosyl-1,2 dianteisoheptadecanoylglycerol + UDP in the cytosol. anteisoheptadecanoyl-UDP-glucosyltransferase (monoglucosyl), no gene assigned.
- Monoglucosyl-1,2 dianteisoheptadecanoylglycerol + UDPglucose ⇌ Diglucosyl-1,2 dianteisoheptadecanoylglycerol + H+ + UDP in the cytosol. anteisoheptadecanoyl-UDP-glucosyltransferase (diglucosyl), no gene assigned.
- 1,2-Dianteisoheptadecanoyl-sn-glycerol + ATP → ADP + H+ + 1,2-dianteisoheptadecanoyl-sn-glycerol 3-phosphate (14-methyl-hexadecanoyl, anteiso-C17) in the cytosol. anteisoheptadecanoyl-Diacylglycerol kinase (EC 2.7.1.107), encoded by WP_000744293.1 or WP_000177414.1 or WP_000833762.1 or SAG0132_RS114730.
- Glycerol 3-phosphate + H+ + fa1coa,Iso-C14:0 CoA Isotetradecanoyl-CoA → 1-isotetradecanoyl-sn-glycerol 3-phosphate (12-methyl-tridecanoyl, iso-C14) + CoA in the cytosol. isotetradecanoyl-glycerol-3-phosphate O-acyltransferase (EC 2.3.1.15), encoded by WP_001021317.1 or (SAG0132_RS111750 and SAG0132_RS118655).
- 1-isotetradecanoyl-sn-glycerol 3-phosphate (12-methyl-tridecanoyl, iso-C14) + fa1coa,Iso-C14:0 CoA Isotetradecanoyl-CoA → CoA + H+ + 1,2-diisotetradecanoyl-sn-glycerol 3-phosphate (12-methyl-tridecanoyl, iso-C14) in the cytosol. isotetradecanoyl-1-acylglycerol-3-phosphate O-acyltransferase (EC 2.3.1.51), encoded by SAG0132_RS120100.
- CTP + H+ + 1,2-diisotetradecanoyl-sn-glycerol 3-phosphate (12-methyl-tridecanoyl, iso-C14) → CDP-1,2-diisotetradecanoylglycerol (12-methyl-tridecanoyl, iso-C14) + Diphosphate in the cytosol. isotetradecanoyl-phosphatidate cytidylyltransferase (EC 2.7.7.41), encoded by SAG0132_RS113045 or WP_000664683.1.
- CDP-1,2-diisotetradecanoylglycerol (12-methyl-tridecanoyl, iso-C14) + Glycerol 3-phosphate → CMP + H+ + Phosphatidylglycerophosphate (12-methyltridecanoyl, iso-C14) in the cytosol. isotetradecanoyl-CDPdiacylglycerolsn-glycerol-3-phosphate 3-phosphatidyltransferase (EC 2.7.8.5), encoded by WP_000239224.1 or SAG0132_RS119275.
- H2O + Phosphatidylglycerophosphate (12-methyltridecanoyl, iso-C14) → Phosphatidylglycerol (12-methyltridecanoyl, iso-C14) + phosphate in the cytosol. isotetradecanoyl-Phosphatidylglycerophosphate phosphohydrolase (EC 3.1.3.27), encoded by SAG0132_RS116625.
- Glycerol 3-phosphate + H+ + fa3coa,Iso-C15:0 CoA Isopentadecanoyl-CoA → 1-isopentadecanoyl-sn-glycerol 3-phosphate (13-methyl-tetradecanoyl, iso-C15) + CoA in the cytosol. isopentadecanoyl-glycerol-3-phosphate O-acyltransferase (EC 2.3.1.15), encoded by WP_001021317.1 or (SAG0132_RS111750 and SAG0132_RS118655).
- 1-isopentadecanoyl-sn-glycerol 3-phosphate (13-methyl-tetradecanoyl, iso-C15) + fa3coa,Iso-C15:0 CoA Isopentadecanoyl-CoA → CoA + H+ + 1,2-diisopentadecanoyl-sn-glycerol 3-phosphate (13-methyl-tetradecanoyl, iso-C15) in the cytosol. isopentadecanoyl-1-acylglycerol-3-phosphate O-acyltransferase (EC 2.3.1.51), encoded by SAG0132_RS120100.
- CTP + H+ + 1,2-diisopentadecanoyl-sn-glycerol 3-phosphate (13-methyl-tetradecanoyl, iso-C15) → CDP-1,2-diisopentadecanoylglycerol (13-methyl-tetradecanoyl, iso-C15) + Diphosphate in the cytosol. isopentadecanoyl-phosphatidate cytidylyltransferase (EC 2.7.7.41), encoded by SAG0132_RS113045 or WP_000664683.1.
- CDP-1,2-diisopentadecanoylglycerol (13-methyl-tetradecanoyl, iso-C15) + Glycerol 3-phosphate → CMP + H+ + Phosphatidylglycerophosphate (13-methyltetradecanoyl, iso-C15) in the cytosol. isopentadecanoyl-CDPdiacylglycerolsn-glycerol-3-phosphate 3-phosphatidyltransferase (EC 2.7.8.5), encoded by WP_000239224.1 or SAG0132_RS119275.
- H2O + Phosphatidylglycerophosphate (13-methyltetradecanoyl, iso-C15) → Phosphatidylglycerol (13-methyltetradecanoyl, iso-C15) + phosphate in the cytosol. isopentadecanoyl-Phosphatidylglycerophosphate phosphohydrolase (EC 3.1.3.27), encoded by SAG0132_RS116625.
- Glycerol 3-phosphate + H+ + fa6coa,Iso-C16:0 CoA Isohexadecanoyl-CoA → 1-isohexadecanoyl-sn-glycerol 3-phosphate (14-methyl-pentadecanoyl, iso-C16) + CoA in the cytosol. isohexadecanoyl-glycerol-3-phosphate O-acyltransferase (EC 2.3.1.15), encoded by WP_001021317.1 or (SAG0132_RS111750 and SAG0132_RS118655).
- 1-isohexadecanoyl-sn-glycerol 3-phosphate (14-methyl-pentadecanoyl, iso-C16) + fa6coa,Iso-C16:0 CoA Isohexadecanoyl-CoA → CoA + H+ + 1,2-diisohexadecanoyl-sn-glycerol 3-phosphate (14-methyl-pentadecanoyl, iso-C16) in the cytosol. isohexadecanoyl-1-acylglycerol-3-phosphate O-acyltransferase (EC 2.3.1.51), encoded by SAG0132_RS120100.
- CTP + H+ + 1,2-diisohexadecanoyl-sn-glycerol 3-phosphate (14-methyl-pentadecanoyl, iso-C16) → CDP-1,2-diisohexadecanoylglycerol (14-methyl-pentadecanoyl, iso-C16) + Diphosphate in the cytosol. isohexadecanoyl-phosphatidate cytidylyltransferase (EC 2.7.7.41), encoded by WP_000664683.1 or SAG0132_RS113045.
- CDP-1,2-diisohexadecanoylglycerol (14-methyl-pentadecanoyl, iso-C16) + Glycerol 3-phosphate → CMP + H+ + Phosphatidylglycerophosphate (14-methylpentadecanoyl, iso-C16) in the cytosol. isohexadecanoyl-CDPdiacylglycerolsn-glycerol-3-phosphate 3-phosphatidyltransferase (EC 2.7.8.5), encoded by WP_000239224.1 or SAG0132_RS119275.
- H2O + Phosphatidylglycerophosphate (14-methylpentadecanoyl, iso-C16) → Phosphatidylglycerol (14-methylpentadecanoyl, iso-C16) + phosphate in the cytosol. isohexadecanoyl-Phosphatidylglycerophosphate phosphohydrolase (EC 3.1.3.27), encoded by SAG0132_RS116625.
- Glycerol 3-phosphate + fa11coa, Iso-C17:0 CoA Isoheptadecanoyl-CoA → 1-isoheptadecanoyl-sn-glycerol 3-phosphate (15-methyl-hexadecanoyl, iso-C17) + CoA in the cytosol. isoheptadecanoyl-glycerol-3-phosphate O-acyltransferase (EC 2.3.1.15), encoded by WP_001021317.1 or (SAG0132_RS111750 and SAG0132_RS118655).
- 1-isoheptadecanoyl-sn-glycerol 3-phosphate (15-methyl-hexadecanoyl, iso-C17) + fa11coa, Iso-C17:0 CoA Isoheptadecanoyl-CoA → CoA + 1,2-diisoheptadecanoyl-sn-glycerol 3-phosphate (15-methyl-hexadecanoyl, iso-C17) in the cytosol. isoheptadecanoyl-1-acylglycerol-3-phosphate O-acyltransferase (EC 2.3.1.51), encoded by SAG0132_RS120100.
- CTP + H+ + 1,2-diisoheptadecanoyl-sn-glycerol 3-phosphate (15-methyl-hexadecanoyl, iso-C17) → CDP-1,2-diisoheptadecanoylglycerol (15-methyl-hexadecanoyl, iso-C17) + Diphosphate in the cytosol. isoheptadecanoyl-phosphatidate cytidylyltransferase (EC 2.7.7.41), encoded by WP_000664683.1 or SAG0132_RS113045.
- CDP-1,2-diisoheptadecanoylglycerol (15-methyl-hexadecanoyl, iso-C17) + Glycerol 3-phosphate → CMP + H+ + Phosphatidylglycerophosphate (15-methyl-hexadecanoyl, iso-C17) in the cytosol. isoheptadecanoyl-CDPdiacylglycerolsn-glycerol-3-phosphate 3-phosphatidyltransferase (EC 2.7.8.5), encoded by WP_000239224.1 or SAG0132_RS119275.
- H2O + Phosphatidylglycerophosphate (15-methyl-hexadecanoyl, iso-C17) → Phosphatidylglycerol (15-methyl-hexadecanoyl, iso-C17) + phosphate in the cytosol. isoheptadecanoyl-Phosphatidylglycerophosphate phosphohydrolase (EC 3.1.3.27), encoded by SAG0132_RS116625.
- CDP-1,2-diisoheptadecanoylglycerol (15-methyl-hexadecanoyl, iso-C17) + L-serine → CMP + H+ + Phosphatidylserine (15-methyl-hexadecanoyl, iso-C17) in the cytosol. isoheptadecanoyl-CDPdiacylglycerol-serine O-phosphatidyltransferase (EC 2.7.8.8), no gene assigned.
- H+ + Phosphatidylserine (15-methyl-hexadecanoyl, iso-C17) → CO2 + Phosphatidylethanolamine (15-methyl-hexadecanoyl, iso-C17) in the cytosol. isoheptadecanoyl-phosphatidylserine decarboxylase (EC 4.1.1.65), no gene assigned.
- H2O + 1,2-diisoheptadecanoyl-sn-glycerol 3-phosphate (15-methyl-hexadecanoyl, iso-C17) → 1,2-Diisoheptadecanoyl-sn-glycerol + phosphate in the cytosol. isoheptadecanoyl-phosphatidic acid phosphatase (EC 3.1.3.4), no gene assigned.
- 1,2-Diisoheptadecanoyl-sn-glycerol + ATP → ADP + H+ + 1,2-diisoheptadecanoyl-sn-glycerol 3-phosphate (15-methyl-hexadecanoyl, iso-C17) in the cytosol. isoheptadecanoyl-Diacylglycerol kinase (EC 2.7.1.107), encoded by WP_000833762.1 or WP_000744293.1 or WP_000177414.1 or SAG0132_RS114730.
- CTP + Glycerol 3-phosphate + H+ → CDPglycerol + Diphosphate in the cytosol. glycerol-3-phosphate cytidylyltransferase (EC 2.7.7.39), no gene assigned.
- Glycerol 3-phosphate + NAD+ ⇌ Dihydroxyacetone phosphate + H+ + NADH in the cytosol. Glycerol-3-Phosphate Dehydrogenase (NAD) (EC 1.1.1.94), encoded by SAG0132_RS117665 or SAG0132_RS117665.
- Dihydroxyacetone phosphate + H2O → glycerone + phosphate in the cytosol. Alkaline Phosphatase (EC 3.1.3.1), encoded by QOR44_RS06790 [WP_000721261.1].
- Glycerol 3-phosphate + NADP+ → Dihydroxyacetone phosphate + H+ + NADPH in the cytosol. glycerol-3-phosphate dehydrogenase (NADP) (EC 1.1.1.94), encoded by SAG0132_RS117665 or SAG0132_RS117665.
- Glycerol 3-phosphate + Ubiquinone-8 → Dihydroxyacetone phosphate + Ubiquinol-8 in the cytosol. glycerol-3-phosphate dehydrogenase (ubiquinone-8) (EC 1.1.99.5), encoded by WP_000166104.1.
- FAD + Glycerol 3-phosphate → Dihydroxyacetone phosphate + FADH2 in the cytosol. glycerol 3 phosphate dehydrogenase FAD (EC 1.1.5.3), encoded by WP_000166104.1.
- Glycerol 3-phosphate + O2 → Dihydroxyacetone phosphate + Hydrogen peroxide in the cytosol. glycerol 3 phosphate oxidase (EC 1.1.3.21), encoded by SAG0132_RS116455 or glpO [WP_000396084.1].
- CTP + D-Fructose 6-phosphate ⇌ CDP + D-Fructose 1,6-bisphosphate + H+ in the cytosol. CTP:D-fructose-6-phosphate 1-phosphotransferase, encoded by SAG0132_RS112915.
- 1,2-Diacyl-sn-glycerol (didodecanoyl, n-C12:0) + ATP → ADP + H+ + 1,2-didodecanoyl-sn-glycerol 3-phosphate in the cytosol. diacylglycerol kinase (n-C12:0) (EC 2.7.1.107), encoded by WP_000177414.1 or WP_000744293.1 or WP_000833762.1 or SAG0132_RS114730.
- 1,2-Diacyl-sn-glycerol (ditetradecanoyl, n-C14:0) + ATP → ADP + H+ + 1,2-ditetradecanoyl-sn-glycerol 3-phosphate in the cytosol. diacylglycerol kinase (n-C14:0) (EC 2.7.1.107), encoded by WP_000744293.1 or WP_000177414.1 or WP_000833762.1 or SAG0132_RS114730.
- 1,2-Diacyl-sn-glycerol (ditetradec-7-enoyl, n-C14:1) + ATP → ADP + H+ + 1,2-ditetradec-7-enoyl-sn-glycerol 3-phosphate in the cytosol. diacylglycerol kinase (n-C14:1) (EC 2.7.1.107), encoded by SAG0132_RS114730 or WP_000833762.1 or WP_000177414.1 or WP_000744293.1.
- 1,2-Diacyl-sn-glycerol (dihexadecanoyl, n-C16:0) + ATP → ADP + H+ + 1,2-dihexadecanoyl-sn-glycerol 3-phosphate in the cytosol. diacylglycerol kinase (n-C16:0) (EC 2.7.1.107), encoded by SAG0132_RS114730 or WP_000833762.1 or WP_000744293.1 or WP_000177414.1.
- 1,2-Diacyl-sn-glycerol (dihexadec-9-enoyl, n-C16:1) + ATP → ADP + H+ + 1,2-dihexadec-9-enoyl-sn-glycerol 3-phosphate in the cytosol. diacylglycerol kinase (n-C16:1) (EC 2.7.1.107), encoded by SAG0132_RS114730 or WP_000744293.1 or WP_000177414.1 or WP_000833762.1.
- 1,2-Diacyl-sn-glycerol (dioctadec-11-enoyl, n-C18:1) + ATP → ADP + H+ + 1,2-dioctadec-11-enoyl-sn-glycerol 3-phosphate in the cytosol. diacylglycerol kinase (n-C18:1) (EC 2.7.1.107), encoded by WP_000833762.1 or WP_000744293.1 or WP_000177414.1 or SAG0132_RS114730.
- (2-Aminoethyl)phosphonate + CTP + H+ → CMP-2-aminoethylphosphonate + Diphosphate in the cytosol. Ethanolamine-Phosphate Cytidylyltransferase (EC 2.7.7.14), encoded by SAG0132_RS116870.
- sn-Glycero-3-phosphocholine + H2O → Choline + Glycerol 3-phosphate + H+ in the cytosol. Glycerophosphodiester Phosphodiesterase (Glycerophosphocholine) (EC 3.1.4.2, 3.1.4.46), encoded by SAG0132_RS114160 or WP_001878659.1.
- Choline + NADP+ ⇌ betaine aldehyde + H+ + NADPH in the cytosol. Choline dehydrogenase (NADP), encoded by QOR44_RS07990 [WP_001200719.1] or SAG0132_RS111910 or SAG0132_RS111905.
- ATP + Choline → ADP + choline phosphate(1-) + H+ in the cytosol. Choline Kinase (EC 2.7.1.32), encoded by WP_000659719.1 or SAG0132_RS113955.
- sn-Glycero-3-phosphoethanolamine + H2O → Ethanolamine + Glycerol 3-phosphate + H+ in the cytosol. Glycerophosphodiester phosphodiesterase (Glycerophosphoethanolamine) (EC 3.1.4.46), encoded by SAG0132_RS114160 or WP_001878659.1.
- Glycerophosphoglycerol + H2O → Glycerol 3-phosphate + Glycerol + H+ in the cytosol. Glycerophosphodiester phosphodiesterase (Glycerophosphoglycerol) (EC 3.1.4.46), encoded by WP_001878659.1 or SAG0132_RS114160.
- 1,2-Dianteisopentadecanoyl-sn-glycerol + ATP → ADP + H+ + 1,2-dianteisopentadecanoyl-sn-glycerol 3-phosphate (12-methyl-tetradecanoyl, anteiso-C15) in the cytosol. anteisopentadecanoyl-Diacylglycerol kinase (EC 2.7.1.107), encoded by WP_000833762.1 or WP_000177414.1 or WP_000744293.1 or SAG0132_RS114730.
- 1,2-Diisohexadecanoyl-sn-glycerol + ATP → ADP + H+ + 1,2-diisohexadecanoyl-sn-glycerol 3-phosphate (14-methyl-pentadecanoyl, iso-C16) in the cytosol. isohexadecanoyl-Diacylglycerol kinase (EC 2.7.1.107), encoded by SAG0132_RS114730 or WP_000744293.1 or WP_000177414.1 or WP_000833762.1.
- 1,2-Diisopentadecanoyl-sn-glycerol + ATP → ADP + H+ + 1,2-diisopentadecanoyl-sn-glycerol 3-phosphate (13-methyl-tetradecanoyl, iso-C15) in the cytosol. isopentadecanoyl-Diacylglycerol kinase (EC 2.7.1.107), encoded by SAG0132_RS114730 or WP_000833762.1 or WP_000177414.1 or WP_000744293.1.
- 1,2-Diisotetradecanoyl-sn-glycerol + ATP → ADP + H+ + 1,2-diisotetradecanoyl-sn-glycerol 3-phosphate (12-methyl-tridecanoyl, iso-C14) in the cytosol. isotetradecanoyl-Diacylglycerol kinase (EC 2.7.1.107), encoded by SAG0132_RS114730 or WP_000744293.1 or WP_000177414.1 or WP_000833762.1.
- 2-Acyl-Sn-Glycero-3-Phosphocholine ⇌ lysophosphatidylcholine in the cytosol. Lysolecithin 2,3-acylmutase, encoded by glmM [WP_000521427.1] or SAG0132_RS112095.
- N-methylethanolaminium phosphate(1-) + CTP + H+ ⇌ CDP-N-methylethanolamine + Diphosphate in the cytosol. CTP:N-methylethanolamine-phosphate cytidylyltransferase, encoded by WP_001868335.1 or SAG0132_RS113485.
- CTP + O-phosphonatoethanaminium(1-) + H+ → CDP-ethanolamine(1-) + Diphosphate in the cytosol. Phosphoethanolamine Cytidyltransferase (EC 2.7.7.14), encoded by SAG0132_RS116870.
- 1-alkyl 2-acylglycerol + CDP-ethanolamine(1-) + H+ → 1-alkyl 2-acylglycerol 3-phosphoethanolamine + CMP + H2O in the cytosol. Alkyl Acylglycerol Phosphoethanolamine Transferase, encoded by mraY [WP_000480020.1] or SAG0132_RS116385.